# Cardiolipin Biosynthesis CL(i-12:0/a-15:0/a-17:0/i-16:0)[rac] (SMP0591824)

Organism: Rattus norvegicus
Category: Metabolite Pathway / Metabolic
Propagated by homology from SMP0362667

## Summary
Cardiolipin (CL) is an important component of the inner mitochondrial membrane where it constitutes about 20% of the total lipid composition. It is essential for the optimal function of numerous enzymes that are involved in mitochondrial energy metabolism (Wikipedia). Cardiolipin biosynthesis occurs mainly in the mitochondria, but there also exists an alternative synthesis route for CDP-diacylglycerol that takes place in the endoplasmic reticulum. This second route may supplement this pathway. All membrane-localized enzymes are coloured dark green in the image. First, dihydroxyacetone phosphate (or glycerone phosphate) from glycolysis is used by the cytosolic enzyme glycerol-3-phosphate dehydrogenase [NAD(+)] to synthesize sn-glycerol 3-phosphate. Second, the mitochondrial outer membrane enzyme glycerol-3-phosphate acyltransferase esterifies an acyl-group to the sn-1 position of sn-glycerol 3-phosphate to form 1-acyl-sn-glycerol 3-phosphate (lysophosphatidic acid or LPA). Third, the enzyme 1-acyl-sn-glycerol-3-phosphate acyltransferase converts LPA into phosphatidic acid (PA or 1,2-diacyl-sn-glycerol 3-phosphate) by esterifying an acyl-group to the sn-2 position of the glycerol backbone. PA is then transferred to the inner mitochondrial membrane to continue cardiolipin synthesis. Fourth, magnesium-dependent phosphatidate cytidylyltransferase catalyzes the conversion of PA into CDP-diacylglycerol. Fifth, CDP-diacylglycerol--glycerol-3-phosphate 3-phosphatidyltransferase synthesizes phosphatidylglycerophosphate (PGP). Sixth, phosphatidylglycerophosphatase and protein-tyrosine phosphatase dephosphorylates PGP to form phosphatidylglycerol (PG). Last, cardiolipin synthase catalyzes the synthesis of cardiolipin by transferring a phosphatidyl group from a second CDP-diacylglycerol to PG. It requires a divalent metal cation cofactor.

## References
PMID 15057822, PMID 22673903, PMID 15489334, PMID 15632090